One subsystem of Gut microbiome atlas model msp_1403, a genome-scale metabolic model of Blautia sp. 2789STDY5834862 (metagenomic species pangenome msp_1403): 11 reactions.
The model file names no subsystems; reactions are grouped by the subsystem or pathway that their identifiers have in BiGG, VMH, KEGG or MetaCyc, so a group may be only a fragment of its pathway.

- 2 5-Aminolevulinate => 2 H2O + H+ + Porphobilinogen in the cytosol. 5-Aminolevulinate hydro-lyase(adding 5-aminolevulinate and (EC 4.2.1.24), no gene assigned.
- H2O + 4 Porphobilinogen => 4 NH3 + Hydroxymethylbilane in the cytosol. Porphobilinogen ammonia-lyase (polymerizing) (EC 2.5.1.61, 4.3.1.8), no gene assigned.
- Hydroxymethylbilane <=> H2O + UroporphyrinogenIII in the cytosol. Hydroxymethylbilane hydro-lyase(cyclizing) (EC 4.2.1.75), no gene assigned.
- Protoporphyrin + Fe2+ => Heme + 2 H+ in the cytosol. Protoporphyrin ferro-lyase (EC 4.99.1.1), no gene assigned.
- 5-Aminolevulinate <=> L-Glutamate1-semialdehyde in the cytosol. (S)-4-Amino-5-oxopentanoate 4,5-aminomutase (EC 5.4.3.8), no gene assigned.
- NADPH + H+ + L-Glutamyl-tRNA-Glu <=> NADP + L-Glutamate1-semialdehyde + tRNA-Glu in the cytosol. L-glutamate-semialdehyde: NADP+ (EC 1.2.1.70), no gene assigned.
- ATP + L-Glutamate + H+ + tRNA-Glu => PPi + AMP + L-Glutamyl-tRNA-Glu in the cytosol. L-Glutamate:tRNA(Glu) ligase (AMP-forming) (EC 6.1.1.17, 6.1.1.24), no gene assigned.
- S-Adenosyl-homocysteine + H+ + Cobalt-precorrin 6 => S-Adenosyl-L-methionine + Cobalt-precorrin 5B in the cytosol. rxn07587 (EC 2.1.1.195), no gene assigned.
- ATP + Cbl <=> Calomide + Triphosphate in the cytosol. cob(I)alamin adenosyltransferase (EC 2.5.1.17), no gene assigned.
- Triphosphate + Adenosyl cobyrinate diamide => ATP + Cob(I)yrinate diamide in the cytosol. ATP:cob(I)yrinic acid-a,c-diamide Cobeta-adenosyltransferase (EC 2.5.1.17), no gene assigned.
- Triphosphate + Adenosyl cobinamide => ATP + Cobinamide in the cytosol. ATP:cobinamide Cobeta-adenosyltransferase (EC 2.5.1.17), no gene assigned.

Subsystem: Porphyrin and chlorophyll metabolism